A KEGG organism pathway
Organism: Burkholderia sp. KJ006 (Prokaryotes > Bacteria > Betaproteobacteria > Burkholderia)
Projected from a reference pathway through KEGG orthologs, so not all of it need apply to this organism.

Reaction sequence 1 (genes listed for only part of it)
1) L-Aspartate => 4-Phospho-L-aspartate. ATP + L-Aspartate <=> ADP + 4-Phospho-L-aspartate (R00480, EC 2.7.2.4). Catalysed by aspartate kinase: MYA_1857.
2) 4-Phospho-L-aspartate => L-Aspartate 4-semialdehyde. L-Aspartate 4-semialdehyde + Orthophosphate + NADP+ <=> 4-Phospho-L-aspartate + NADPH + H+ (R02291, EC 1.2.1.11). Catalysed by aspartate-semialdehyde dehydrogenase: MYA_4702.
3) L-Aspartate 4-semialdehyde <=> L-Homoserine. L-Homoserine + NAD+ <=> L-Aspartate 4-semialdehyde + NADH + H+ (R01773, EC 1.1.1.3). Catalysed by homoserine dehydrogenase: MYA_1647. Alternatively: L-Homoserine + NADP+ <=> L-Aspartate 4-semialdehyde + NADPH + H+ (R01775, EC 1.1.1.3). Catalysed by homoserine dehydrogenase: MYA_1647.
4) L-Homoserine <=> O-Succinyl-L-homoserine. Succinyl-CoA + L-Homoserine <=> CoA + O-Succinyl-L-homoserine (R01777, EC 2.3.1.46). Catalysed by homoserine O-acetyltransferase/O-succinyltransferase: MYA_2860.
5) O-Succinyl-L-homoserine => L-Cystathionine. Reaction R03260. No gene is listed for this step.
6) From the product of step 3: L-Homoserine => O-Phospho-L-homoserine. Reaction R01771. No gene is listed for this step.
7) O-Phospho-L-homoserine => L-Cystathionine. Reaction R13363. No gene is listed for this step.
8) L-Cystathionine => L-Homocysteine. L-Cystathionine + H2O <=> L-Homocysteine + Ammonia + Pyruvate (R01286, EC 4.4.1.13). Catalysed by cysteine-S-conjugate beta-lyase: MYA_1572.
9) L-Homocysteine => L-Methionine. 5-Methyltetrahydrofolate + L-Homocysteine <=> Tetrahydrofolate + L-Methionine (R00946, EC 2.1.1.13). Catalysed by 5-methyltetrahydrofolate--homocysteine methyltransferase: MYA_2676, MYA_2677. Alternatively: 5-Methyltetrahydropteroyltri-L-glutamate + L-Homocysteine <=> Tetrahydropteroyltri-L-glutamate + L-Methionine (R04405, EC 2.1.1.14). Catalysed by 5-methyltetrahydropteroyltriglutamate--homocysteine methyltransferase: MYA_3163.

Reaction sequence 2 (genes listed for only part of it)
1) L-Methionine => S-Adenosyl-L-methionine. Orthophosphate + Diphosphate + S-Adenosyl-L-methionine <=> ATP + L-Methionine + H2O (R00177, EC 2.5.1.6). Catalysed by S-adenosylmethionine synthetase: MYA_2842.
2) S-Adenosyl-L-methionine => S-Adenosyl-L-homocysteine. Reaction R04858. No gene is listed for this step.
3) S-Adenosyl-L-homocysteine => L-Homocysteine. S-Adenosyl-L-homocysteine + H2O <=> Adenosine + L-Homocysteine (R00192, EC 3.13.2.1). Catalysed by adenosylhomocysteinase: MYA_0196.
4) L-Serine + L-Homocysteine => L-Cystathionine. Reaction R01290. No gene is listed for this step.

Further reactions
- S-Adenosylmethioninamine => 5'-Methylthioadenosine. S-Adenosylmethioninamine + Putrescine <=> 5'-Methylthioadenosine + Spermidine (R01920, EC 2.5.1.16). Catalysed by spermidine synthase: MYA_5359.
- 5'-Methylthioadenosine => 5-Methylthio-D-ribose. 5'-Methylthioadenosine + H2O <=> Adenine + 5-Methylthio-D-ribose (R01401, EC 3.2.2.9). Catalysed by adenosylhomocysteine nucleosidase: MYA_1276.
- 5'-Methylthioadenosine => S-Methyl-5-thio-D-ribose 1-phosphate. 5'-Methylthioadenosine + Orthophosphate <=> Adenine + S-Methyl-5-thio-D-ribose 1-phosphate (R01402, EC 2.4.2.28). Catalysed by purine-nucleoside/S-methyl-5'-thioadenosine phosphorylase / adenosine deaminase: MYA_1581.
- 4-Methylthio-2-oxobutanoic acid => L-Methionine. 4-Methylthio-2-oxobutanoic acid + L-Glutamate <=> L-Methionine + 2-Oxoglutarate (R07396, EC 2.6.1.57). Catalysed by aromatic-amino-acid transaminase: MYA_2002, MYA_4334.
- S-Adenosyl-L-homocysteine => S-Ribosyl-L-homocysteine. S-Adenosyl-L-homocysteine + H2O <=> S-Ribosyl-L-homocysteine + Adenine (R00194, EC 3.2.2.9). Catalysed by adenosylhomocysteine nucleosidase: MYA_1276.
- L-Serine <=> O-Acetyl-L-serine. L-Serine + Acetyl-CoA <=> O-Acetyl-L-serine + CoA (R00586, EC 2.3.1.30). Catalysed by serine O-acetyltransferase: MYA_1867, MYA_5568, MYA_5481, MYA_3406.
- Methanethiol => L-Methionine. O-Acetyl-L-homoserine + Methanethiol <=> L-Methionine + Acetate (R00651, EC 2.5.1.49). Catalysed by O-acetylhomoserine (thiol)-lyase: MYA_3800.
- S-Adenosyl-L-methionine => N-Acyl-L-homoserine lactone + 5'-Methylthioadenosine. Acyl-[acyl-carrier protein] + S-Adenosyl-L-methionine <=> Acyl-carrier protein + 5'-Methylthioadenosine + N-Acyl-L-homoserine lactone (R08940, EC 2.3.1.184). Catalysed by acyl homoserine lactone synthase: MYA_4843, MYA_3681.
- L-Homoserine => O-Acetyl-L-homoserine. Acetyl-CoA + L-Homoserine <=> CoA + O-Acetyl-L-homoserine (R01776, EC 2.3.1.31). Catalysed by homoserine O-acetyltransferase/O-succinyltransferase: MYA_2860.
- O-Acetyl-L-homoserine => L-Homocysteine. O-Acetyl-L-homoserine + Hydrogen sulfide <=> L-Homocysteine + Acetate (R01287, EC 2.5.1.49). Catalysed by O-acetylhomoserine (thiol)-lyase: MYA_3800.
- O-Acetyl-L-homoserine => L-Homocysteine. O-Acetyl-L-homoserine + Thiosulfate + Thioredoxin + H+ <=> L-Homocysteine + Sulfite + Thioredoxin disulfide + Acetate (R02026). Catalysed by O-acetylhomoserine (thiol)-lyase: MYA_3800.
- 2-Oxobutanoate <=> (S)-2-Aminobutanoate. (S)-2-Aminobutanoate + 2-Oxoglutarate <=> 2-Oxobutanoate + L-Glutamate (R10991, EC 2.6.1.42). Catalysed by branched-chain amino acid aminotransferase: MYA_2396.
- (S)-2-Aminobutanoate => gamma-L-Glutamyl-L-2-aminobutyrate. ATP + L-Glutamate + (S)-2-Aminobutanoate <=> ADP + Orthophosphate + gamma-L-Glutamyl-L-2-aminobutyrate (R10993, EC 6.3.2.2). Catalysed by glutamate---cysteine ligase: MYA_2909, MYA_2623.
- gamma-L-Glutamyl-L-2-aminobutyrate => Ophthalmate. ATP + gamma-L-Glutamyl-L-2-aminobutyrate + Glycine <=> ADP + Orthophosphate + Ophthalmate (R10994, EC 6.3.2.3). Catalysed by glutathione synthase: MYA_2622.
- O-Succinyl-L-homoserine => L-Homocysteine. O-Succinyl-L-homoserine + Hydrogen sulfide <=> L-Homocysteine + Succinate (R01288, EC 2.5.1.-). Catalysed by O-succinylhomoserine sulfhydrylase: MYA_4689.
- L-Cysteine <=> Pyruvate. L-Cysteine + H2O <=> Hydrogen sulfide + Pyruvate + Ammonia (R00782, EC 4.4.1.13). Catalysed by cysteine-S-conjugate beta-lyase: MYA_1572.
- Mercaptopyruvate => Pyruvate. Mercaptopyruvate + Thioredoxin <=> Hydrogen sulfide + Pyruvate + Thioredoxin disulfide (R03105, EC 2.8.1.2). Catalysed by thiosulfate/3-mercaptopyruvate sulfurtransferase: MYA_4002.
- L-Cysteine <=> D-Cysteine (R00903, EC 5.1.1.10). Catalysed by amino-acid racemase: MYA_1928.
- L-Cystine => Thiocysteine. L-Cystine + H2O <=> Pyruvate + Ammonia + Thiocysteine (R02408, EC 4.4.1.13). Catalysed by cysteine-S-conjugate beta-lyase: MYA_1572.
- L-Serine => Dehydroalanine. L-Serine <=> Dehydroalanine + H2O (R00590, EC 4.3.1.17). Catalysed by L-serine dehydratase: MYA_0138; L-serine/L-threonine ammonia-lyase: MYA_1137.
- O-Phospho-L-serine <=> 3-Phosphonooxypyruvate. O-Phospho-L-serine + 2-Oxoglutarate <=> 3-Phosphonooxypyruvate + L-Glutamate (R04173, EC 2.6.1.52). Catalysed by phosphoserine aminotransferase: MYA_0934.
- 3-Phosphonooxypyruvate <=> 3-Phospho-D-glycerate. 3-Phospho-D-glycerate + NAD+ <=> 3-Phosphonooxypyruvate + NADH + H+ (R01513, EC 1.1.1.95). Catalysed by D-3-phosphoglycerate dehydrogenase / 2-oxoglutarate reductase: MYA_2895.
- O-Phospho-L-serine => S-Sulfo-L-cysteine. O-Phospho-L-serine + Thiosulfate <=> S-Sulfo-L-cysteine + Orthophosphate (R12092, EC 2.8.5.1). Catalysed by S-sulfo-L-cysteine synthase (3-phospho-L-serine-dependent): MYA_4746.
- 1-Aminocyclopropane-1-carboxylate => 2-Oxobutanoate. 1-Aminocyclopropane-1-carboxylate + H2O <=> 2-Oxobutanoate + Ammonia (R00997, EC 3.5.99.7). Catalysed by 1-aminocyclopropane-1-carboxylate deaminase: MYA_3594.
- O-Acetyl-L-serine => S-Sulfo-L-cysteine. O-Acetyl-L-serine + Thiosulfate <=> S-Sulfo-L-cysteine + Acetate (R03132, EC 2.5.1.144). Catalysed by S-sulfo-L-cysteine synthase (O-acetyl-L-serine-dependent): MYA_0947.
- L-Methionine S-oxide => L-Methionine. L-Methionine + Thioredoxin disulfide + H2O <=> L-Methionine S-oxide + Thioredoxin (R02025, EC 1.8.4.14). Catalysed by L-methionine (R)-S-oxide reductase: MYA_1046.
- (2R)-3-Sulfolactate <=> 3-Sulfopyruvate. (2R)-3-Sulfolactate + NAD+ <=> 3-Sulfopyruvate + NADH + H+ (R07136, EC 1.1.1.37). Catalysed by malate dehydrogenase: MYA_4051, MYA_3423.

Compounds on the reference map, across all species
S-Adenosyl-L-methionine; S-Adenosyl-L-homocysteine; Pyruvate; L-Alanine; L-Aspartate; Glutathione; Sulfate; L-Serine; L-Methionine; Sulfite; L-Cysteine; 2-Oxobutanoate; L-Homocysteine; 5'-Methylthioadenosine; 3-Phospho-D-glycerate; L-Homoserine; Hydrogen sulfide; Methanethiol; L-Aspartate 4-semialdehyde; L-Cystine; L-Cysteate; 3-Sulfino-L-alanine; D-Cysteine; Mercaptopyruvate; O-Acetyl-L-serine; O-Phospho-L-serine; O-Acetyl-L-homoserine; O-Succinyl-L-homoserine; S-Adenosylmethioninamine; 4-Methylthio-2-oxobutanoic acid; 1-Aminocyclopropane-1-carboxylate; L-Homocystine; Thiocysteine; Dehydroalanine; L-Cystathionine; (S)-2-Aminobutanoate; L-Methionine S-oxide; 4-Phospho-L-aspartate; 5-Methylthio-D-ribose; N-Formylmethionine; 3-Phosphonooxypyruvate; S-Inosyl-L-homocysteine; S-Ribosyl-L-homocysteine; S-Methyl-5-thio-D-ribose 1-phosphate; S-Methyl-5-thio-D-ribulose 1-phosphate; Nicotianamine; Aminoacyl-L-methionine; S-Glutathionyl-L-cysteine; 3-Sulfinylpyruvate; 3-Sulfopyruvate; 3-Mercaptolactate; S-Sulfo-L-cysteine; Ethylene; 3-(Methylthio)propanoate; Sulfur dioxide; 1-Deoxy-D-xylulose 5-phosphate; HSO3-; (S)-3-Sulfolactate; (2R)-3-Sulfolactate; 1,2-Dihydroxy-5-(methylthio)pent-1-en-3-one; 2,3-Diketo-5-methylthiopentyl-1-phosphate; 2-Hydroxy-3-keto-5-methylthiopentenyl-1-phosphate; N-Acyl-L-homoserine lactone; 5'-S-Methyl-5'-thioinosine; gamma-L-Glutamyl-L-2-aminobutyrate; Ophthalmate; S-Methyl-1-thio-D-xylulose 5-phosphate

The pathway described above: Cysteine and methionine metabolism - Burkholderia sp. KJ006
KEGG pathway buk00270
Class: Metabolism > Amino acid metabolism

Cysteine and methionine are sulfur-containing amino acids. Cysteine is synthesized from serine through different pathways in different organism groups. In bacteria and plants, cysteine is converted from serine (via acetylserine) by transfer of hydrogen sulfide. In animals, methionine-derived homocysteine is used as sulfur source and its condensation product with serine (cystathionine) is converted to cysteine. Cysteine is metabolized to pyruvate in multiple routes. Methionine is an essential amino acid, which animals cannot synthesize. In bacteria and plants, methionine is synthesized from aspartate. S-Adenosylmethionine (SAM), synthesized from methionine and ATP, is a methyl group donor in many important transfer reactions including DNA methylation for regulation of gene expression. SAM may also be used to regenerate methionine in the methionine salvage pathway.

Related pathways
- Glycolysis / Gluconeogenesis; Alanine, aspartate and glutamate metabolism; Glycine, serine and threonine metabolism; Valine, leucine and isoleucine biosynthesis; Taurine and hypotaurine metabolism; Glutathione metabolism; Pyruvate metabolism; Propanoate metabolism; Pantothenate and CoA biosynthesis; Terpenoid backbone biosynthesis; Sulfur metabolism
